lane122s000605_bin.1.o (franciscozorrilla/soil_auxo): Tyrosine, Tryptophan, and Phenylalanine Metabolism
Organism: an organism or community that the file does not name
17 reactions and 19 genes.
The model file names no subsystems; reactions are grouped by the subsystem or pathway that their identifiers have in BiGG, VMH, KEGG or MetaCyc, so a group may be only a fragment of its pathway.

reaction | equation | compartment | EC | gene rule | PMID
DDPA: 3-deoxy-D-arabino-heptulosonate 7-phosphate synthetase | D-Erythrose 4-phosphate + H2O + Phosphoenolpyruvate => 2-Dehydro-3-deoxy-D-arabino-heptonate 7-phosphate + Phosphate | cytosol | 2.5.1.54 | k141_157898_flag_0_multi_7_1988_len_3611_1 or k141_302619_flag_1_multi_1_0000_len_2405_3 or k141_371941_flag_1_multi_7_0000_len_7121_7 | -
DHQS: 3-dehydroquinate synthase | 2-Dehydro-3-deoxy-D-arabino-heptonate 7-phosphate => 3-Dehydroquinate + Phosphate | cytosol | 4.2.3.4 | k141_165603_flag_1_multi_7_0000_len_18199_3 | -
DHQTi: 3-dehydroquinate dehydratase, irreversible | 3-Dehydroquinate => 3-Dehydroshikimate + H2O | cytosol | 4.2.1.10 | k141_467224_flag_0_multi_8_0000_len_14282_10 | -
SHK3Dr: Shikimate dehydrogenase | 3-Dehydroshikimate + H+ + NADPH <=> NADP+ + Shikimate | cytosol | 1.1.1.25, 1.1.1.282 | k141_133531_flag_1_multi_6_0000_len_8095_10 | -
SHKK: Shikimate kinase | ATP + Shikimate => ADP + H+ + Shikimate 5-phosphate | cytosol | 2.7.1.71 | k141_334754_flag_0_multi_6_6740_len_21089_3 | -
PSCVT: 3-phosphoshikimate 1-carboxyvinyltransferase | Phosphoenolpyruvate + Shikimate 5-phosphate <=> 5-O-(1-Carboxyvinyl)-3-phosphoshikimate + Phosphate | cytosol | 2.5.1.19 | k141_482230_flag_1_multi_4_7154_len_2221_3 | -
CHORS: Chorismate synthase | 5-O-(1-Carboxyvinyl)-3-phosphoshikimate => Chorismate + Phosphate | cytosol | 4.2.3.5 | k141_334754_flag_0_multi_6_6740_len_21089_4 | -
ANS: Anthranilate synthase | Chorismate + L-Glutamine => Anthranilate + L-Glutamate + H+ + Pyruvate | cytosol | 4.1.3.27 | k141_345539_flag_0_multi_6_8191_len_4852_1 or k141_384522_flag_1_multi_7_0000_len_11767_6 or k141_60056_flag_0_multi_7_8805_len_3354_1 or (k141_426764_flag_1_multi_9_0000_len_9715_2 and k141_60056_flag_0_multi_7_8805_len_3354_1) | -
ANPRT: Anthranilate phosphoribosyltransferase | Anthranilate + 5-Phospho-alpha-D-ribose 1-diphosphate => Diphosphate + N-(5-Phospho-D-ribosyl)anthranilate | cytosol | 2.4.2.18 | k141_384522_flag_1_multi_7_0000_len_11767_6 | -
PRAIi: Phosphoribosylanthranilate isomerase (irreversible) | N-(5-Phospho-D-ribosyl)anthranilate => 1-(2-Carboxyphenylamino)-1-deoxy-D-ribulose 5-phosphate | cytosol | 5.3.1.24 | - | -
IGPS: Indole-3-glycerol-phosphate synthase | 1-(2-Carboxyphenylamino)-1-deoxy-D-ribulose 5-phosphate + H+ => C'-(3-Indolyl)-glycerol 3-phosphate + CO2 + H2O | cytosol | 4.1.1.48 | k141_384522_flag_1_multi_7_0000_len_11767_4 | -
TRPS1: Tryptophan synthase (indoleglycerol phosphate) | C'-(3-Indolyl)-glycerol 3-phosphate + L-Serine => Glyceraldehyde 3-phosphate + H2O + L-Tryptophan | cytosol | 4.2.1.20 | k141_384522_flag_1_multi_7_0000_len_11767_3 | -
PHETA1: Phenylalanine transaminase | 2-Oxoglutarate + L-Phenylalanine <=> L-Glutamate + Phenylpyruvate | cytosol | 2.6.1.1, 2.6.1.5, 2.6.1.57, 2.6.1.9 | k141_13785_flag_1_multi_5_7357_len_9255_5 or k141_169038_flag_1_multi_6_0000_len_3438_2 | -
TYRTA: Tyrosine transaminase | 2-Oxoglutarate + L-Tyrosine <=> 3-(4-Hydroxyphenyl)pyruvate + L-Glutamate | cytosol | 2.6.1.1, 2.6.1.5, 2.6.1.57, 2.6.1.9 | k141_13785_flag_1_multi_5_7357_len_9255_5 or k141_169038_flag_1_multi_6_0000_len_3438_2 | -
CHORM: Chorismate mutase | Chorismate => Prephenate | cytosol | 5.4.99.5 | k141_386319_flag_1_multi_8_0000_len_14049_4 | -
PPND: Prephenate dehydrogenase | NAD+ + Prephenate => 3-(4-Hydroxyphenyl)pyruvate + CO2 + NADH | cytosol | 1.3.1.12 | k141_334373_flag_0_multi_4_9870_len_3836_6 | -
TRPS2: Tryptophan synthase (indole) | Indole + L-Serine => H2O + L-Tryptophan | cytosol | 4.2.1.122, 4.2.1.20 | k141_384522_flag_1_multi_7_0000_len_11767_3 | -